28091.9 (emmamglass/PATHGENN): Glycerolipid metabolism
Organism: Neisseria weaveri
7 reactions and 8 genes.
The model file names no subsystems; reactions are grouped by the subsystem or pathway that their identifiers have in BiGG, VMH, KEGG or MetaCyc, so a group may be only a fragment of its pathway.
The model names genes by KEGG entries, such as rpon:G3256_14155. These are probably homologs, not this organism's own genes.

1. Triacylglycerol acylhydrolase, EC 3.1.1.3
   Triglyceride + H2O <=> 1,2-Diacyl-sn-glycerol + H+ + Fatty acid  (cytosol)
   Genes: rpon:G3256_14155

2. D-Glyceraldehyde:Nad+ Oxidoreductase, EC 1.2.1.3
   H2O + NAD + D-Glyceraldehyde => NADH + 2 H+ + Glycerate  (cytosol)
   Genes: nwe:SAMEA3174300_1081

3. Phosphatidylglycerol:Membrane-Derived-Oligosaccharide-D-Glucose Glycerophosphotransferase, EC 2.7.8.20
   Diglucosyl-diacylglycerol + Phosphatidylglycerol <=> Glycerophosphoglycoglycerolipid + 1,2-Diacyl-sn-glycerol  (cytosol)
   Genes: pdh:B9T62_06555 or bmet:BMMGA3_11665

4. ATP:1,2-diacylglycerol 3-phosphotransferase, EC 2.7.1.107
   1,2-Diacyl-sn-glycerol + ATP <=> 1,2-diacyl-sn-glycerol 3-phosphate + ADP + H+  (cytosol)
   Genes: nwe:SAMEA3174300_0448 or nwe:SAMEA3174300_0449

5. Diacylglycerol Acylhydrolase, EC 3.1.1.3, 3.1.1.79
   H2O + 1,2-Diacyl-sn-glycerol <=> Carboxylic acid + H+ + Glyceride  (cytosol)
   Genes: rpon:G3256_14155

6. Monoacylglycerol Acylhydrolase, EC 3.1.1.23, 3.1.1.79
   Glyceride + H2O <=> Glycerol + Carboxylic acid + H+  (cytosol)
   Genes: tvi:Thivi_2458

7. Digalactosyl-diacylglycerol galactohydrolase, EC 3.2.1.22
   2,3-Di-O-acyl-1-O-(6-O-alpha-D-galactosyl-beta-D-galactosyl)-D- glycerol + H2O <=> MGDG + alpha-D-Galactose  (cytosol)
   Genes: gsn:YC6258_03014

Genes: tvi:Thivi_2458, nwe:SAMEA3174300_0448, nwe:SAMEA3174300_0449, rpon:G3256_14155, nwe:SAMEA3174300_1081, pdh:B9T62_06555, bmet:BMMGA3_11665, gsn:YC6258_03014